C_beijerinckii_791 (DriesClose/Validation-PaRMMoSaHN): thiazole component of thiamine diphosphate biosynthesis I
Organism: an organism or community that the file does not name
5 reactions and 10 genes.

reaction | equation | compartment | EC | gene rule | PMID
1-Deoxy-D-xylulose-5-phosphate pyruvate-lyase (carboxylating) | H+ + Pyruvate + Glyceraldehyde3-phosphate => CO2 + 1-deoxy-D-xylulose5-phosphate | cytosol | 2.2.1.7, 4.1.3.37 | HFBJIN_08795 | -
thiazole synthase | 1-deoxy-D-xylulose5-phosphate + C-terminal Gly-NH-CH(2)-C(O)SH residue + Iminoglycine => 2 H2O + (2R,5Z)-4-methyl-5-[2-(phosphonatooxy)ethylidene]-2,5-dihydro-1,3-thiazole-2-carboxylate + C-terminal Gly-Gly residue | cytosol | 2.8.1.10 | HFBJIN_08230 | -
2-iminoacetate synthase | NADPH + S-Adenosyl-L-methionine + L-Tyrosine => H+ + NADP + L-Methionine + p-Cresol + 5'-Deoxyadenosine + Iminoglycine | cytosol | 4.1.99.19 | HFBJIN_08235 or HFBJIN_22645 | -
RXN-9787 | L-Cysteine + a [ThiI sulfur-carrier protein]-L-cysteine => L-Alanine + a ThiI persulfide | cytosol | 2.8.1.7 | HFBJIN_03190 or HFBJIN_06210 or HFBJIN_07315 or HFBJIN_09560 or HFBJIN_13565 or HFBJIN_26370 | -
RXN-9788 | 2 Reducedferredoxin + a ThiI persulfide + Adenylated-ThiS-Proteins => AMP + 2 Oxidizedferredoxin + a [ThiI sulfur-carrier protein]-L-cysteine + C-terminal Gly-NH-CH(2)-C(O)SH residue | cytosol | 2.8.1.7 | HFBJIN_03190 or HFBJIN_06210 or HFBJIN_07315 or HFBJIN_09560 or HFBJIN_13565 or HFBJIN_26370 | -